Folate biosynthesis in Francisella tularensis subsp. novicida (strain U112)
Subsystem of Path2Models BMID000000141517, a genome-scale metabolic model of Francisella tularensis subsp. novicida (strain U112). It holds 22 reactions and 14 genes.
The model assigns no subsystems; reactions are grouped by the KEGG pathway of their KEGG reaction, so a group may be only a fragment of its pathway. Arrows are two-way because the pipeline did not curate directions.

1. dihydrofolate:NAD+ oxidoreductase, EC 1.5.1.3
   H(+) + NADH(2-) + folate ⇌ dihydrofolate(2-) + NAD(+)  (intracellular)
   Genes: FTN_0226

2. 5,6,7,8-tetrahydrofolate:NAD+ oxidoreductase, EC 1.5.1.3
   H(+) + NADH(2-) + dihydrofolate(2-) ⇌ (6S)-5,6,7,8-tetrahydrofolate + NAD(+)  (intracellular)
   Genes: FTN_0226

3. 5,6,7,8-tetrahydrofolate:NAD+ oxidoreductase, EC 1.5.1.3
   2 H(+) + 2 NADH(2-) + folate ⇌ (6S)-5,6,7,8-tetrahydrofolate + 2 NAD(+)  (intracellular)
   Genes: FTN_0226

4. 5,6,7,8-tetrahydrofolate:NADP+ oxidoreductase, EC 1.5.1.3
   H(+) + dihydrofolate(2-) + NADPH ⇌ NADP(+) + (6S)-5,6,7,8-tetrahydrofolate  (intracellular)
   Genes: FTN_0226 or MetaCyc_GC4M_226_MONOMER

5. dihydrofolate:NADP+ oxidoreductase, EC 1.5.1.3
   H(+) + NADPH + folate ⇌ dihydrofolate(2-) + NADP(+)  (intracellular)
   Genes: FTN_0226

6. 7,8-dihydropteroate:L-glutamate ligase (ADP-forming), EC 6.3.2.12, 6.3.2.17
   H(+) + dihydrofolate(2-) + ADP + phosphate ⇌ ATP + L-glutamate + 7,8-dihydropteroate  (intracellular)
   Genes: FTN_0273 or MetaCyc_GC4M_273_MONOMER

7. 2-amino-4-hydroxy-6-hydroxymethyl-7,8-dihydropteridine-diphosphate:4-aminobenzoate 2-amino-4-hydroxydihydropteridine-6-methenyltransferase, EC 2.5.1.15
   2-Amino-4-hydroxy-6-hydroxymethyl-7,8-dihydropteridine diphosphate + 4-aminobenzoate ⇌ diphosphate(3-) + 7,8-dihydropteroate  (intracellular)
   Genes: FTN_0819 or MetaCyc_GC4M_818_MONOMER

8. 2-amino-4-hydroxy-6-hydroxymethyl-7,8-dihydropteridine:4-aminobenzoate 2-amino-4-hydroxydihydropteridine-6-methenyltransferase, EC 2.5.1.15
   H2O + 7,8-dihydropteroate ⇌ 4-aminobenzoate + 2-amino-6-(hydroxymethyl)-7,8-dihydropteridin-4-ol  (intracellular)
   Genes: FTN_0819

9. ATP:2-amino-4-hydroxy-6-hydroxymethyl-7,8-dihydropteridine 6'-pyrophosphotransferase, EC 2.7.6.3
   H(+) + 2-Amino-4-hydroxy-6-hydroxymethyl-7,8-dihydropteridine diphosphate + AMP ⇌ ATP + 2-amino-6-(hydroxymethyl)-7,8-dihydropteridin-4-ol  (intracellular)
   Genes: FTN_0819 or MetaCyc_GC4M_818_MONOMER

10. 2-amino-4-hydroxy-6-(D-erythro-1,2,3-trihydroxypropyl)-7,8-dihydropteridine glycolaldehyde-lyase, EC 4.1.2.25
   7,8-dihydroneopterin ⇌ glycolaldehyde + 2-amino-6-(hydroxymethyl)-7,8-dihydropteridin-4-ol  (intracellular)
   Genes: FTN_0820 or MetaCyc_GC4M_819_MONOMER

11. 4-amino-4-deoxychorismate pyruvate-lyase, EC 4.1.3.38
   H(+) + pyruvate + 4-aminobenzoate ⇌ 4-amino-4-deoxychorismate(1-)  (intracellular)
   Genes: FTN_0822

12. chorismate:L-glutamine aminotransferase, EC 2.6.1.85
   chorismate(2-) + L-glutamine zwitterion ⇌ 4-amino-4-deoxychorismate(1-) + L-glutamate  (intracellular)
   Genes: FTN_0822 or MetaCyc_GC4M_434_MONOMER or MetaCyc_GC4M_601_MONOMER or MetaCyc_GC4M_821_MONOMER or MetaCyc_GC4M_1420_MONOMER

13. Tetrahydrofolyl-[Glu](n):L-glutamate gamma-ligase (ADP-forming), EC 6.3.2.17
   Tetrahydrofolyl-[Glu](n) + ATP + L-glutamate ⇌ Tetrahydrofolyl-[Glu](n) + ADP + phosphate  (intracellular)
   Genes: FTN_0273

14. Tetrahydrofolate:L-glutamate gamma-ligase (ADP-forming), EC 6.3.2.17
   ATP + (6S)-5,6,7,8-tetrahydrofolate + L-glutamate ⇌ a tetrahydrofolate-glutamate + ADP + phosphate  (intracellular)
   Genes: FTN_0273

15. R04638, EC 3.6.1.-, 3.6.1.n4
   H2O + 7,8-dihydroneopterin 3'-triphosphate(4-) ⇌ H(+) + diphosphate(3-) + 7,8-dihydroneopterin 3'-phosphate(2-)  (intracellular)

16. R04621, EC 3.6.1.-
   phosphate + 7,8-dihydroneopterin ⇌ 7,8-dihydroneopterin 3'-phosphate(2-) + H2O  (intracellular)

17. 5,6,7,8-tetrahydrofolate:NADP+ oxidoreductase, EC 1.5.1.3
   2 H(+) + 2 NADPH + folate ⇌ 2 NADP(+) + (6S)-5,6,7,8-tetrahydrofolate  (intracellular)
   Genes: FTN_0226

18. 7-aminomethyl-7-carbaguanine:NADP+ oxidoreductase, EC 1.7.1.13
   3 H(+) + 7-cyano-7-deazaguanine + 2 NADPH ⇌ 7-ammoniomethyl-7-deazaguanine + 2 NADP(+)  (intracellular)

19. 2-Amino-4-hydroxy-6-(erythro-1,2,3-trihydroxypropyl) dihydropteridine triphosphate hydrolase, EC 3.5.4.16
   H(+) + H2O + 7,8-dihydroneopterin 3'-triphosphate(4-) ⇌ 2,5-Diamino-6-(5'-triphosphoryl-3',4'-trihydroxy-2'-oxopentyl)- amino-4-oxopyrimidine  (intracellular)
   Genes: FTN_0830

20. 2,5-Diaminopyrimidine nucleoside triphosphate mutase, EC 3.5.4.16
   H(+) + triaminopyrimidine triphosphate ⇌ 2,5-Diamino-6-(5'-triphosphoryl-3',4'-trihydroxy-2'-oxopentyl)- amino-4-oxopyrimidine  (intracellular)
   Genes: FTN_0830

21. GTP 8,9-hydrolase, EC 3.5.4.16
   H(+) + H2O + GTP ⇌ Formamidopyrimidine nucleoside triphosphate  (intracellular)
   Genes: FTN_0830

22. formamidopyrimidine nucleoside triphosphate amidohydrolase, EC 3.5.4.16
   H2O + Formamidopyrimidine nucleoside triphosphate ⇌ 2 H(+) + formate + triaminopyrimidine triphosphate  (intracellular)
   Genes: FTN_0830

Genes: FTN_0226, MetaCyc_GC4M_226_MONOMER, FTN_0822, MetaCyc_GC4M_434_MONOMER, MetaCyc_GC4M_601_MONOMER, MetaCyc_GC4M_821_MONOMER, MetaCyc_GC4M_1420_MONOMER, FTN_0273, MetaCyc_GC4M_273_MONOMER, FTN_0819, MetaCyc_GC4M_818_MONOMER, FTN_0820, MetaCyc_GC4M_819_MONOMER, FTN_0830